One subsystem of AGORA2 Bacteroides sp 3 1 40A, a genome-scale metabolic model of Bacteroides sp 3 1 40A, version 2.01: 11 reactions and 19 genes.

1. D-alanine--D-alanine ligase (EC 6.3.2.4)
   2 D-alanine + ATP → ADP + D-Alanyl-D-alanine + H+ + phosphate  (cytosol)
   Genes: 469593.3.peg.346
   MetaNetX MNXR614

2. L-alanine dehydrogenase, EC 1.4.1.1
   L-alanine + H2O + NAD+ → H+ + NADH + Ammonium + Pyruvate  (cytosol)
   Genes: 469593.3.2231.peg

3. Alanine Racemase, EC 5.1.1.1
   L-alanine ⇌ D-alanine  (cytosol)
   Genes: 469593.3.4764.peg
   Rhea 20252; KEGG R00401; MetaNetX MNXR95693

4. Argininosuccinate Lyase, EC 4.3.2.1
   N(omega)-(L-Arginino)succinate ⇌ L-arginine + Fumarate  (cytosol)
   Genes: 469593.3.121_26.peg or 469593.3.4652_25.peg
   Rhea 24023; KEGG R01086; MetaNetX MNXR95948

5. Argininosuccinate Synthase, EC 6.3.4.5
   L-aspartate + ATP + L-citrulline → AMP + N(omega)-(L-Arginino)succinate + H+ + Diphosphate  (cytosol)
   Genes: 469593.3.291_23.peg
   Rhea 10935; KEGG R01954; MetaNetX MNXR95949

6. Asparagine Synthase (Glutamine-Hydrolysing), EC 6.3.5.4
   L-aspartate + ATP + L-glutamine + H2O → AMP + L-asparagine + L-glutamate + H+ + Diphosphate  (cytosol)
   Genes: 469593.3.3500_11.peg
   Rhea 12231; KEGG R00578; MetaNetX MNXR96059

7. L-Asparagine Amidohydrolase / Cyanoamino Acid Metabolism / Nitrogen Metabolism Ec:3.5.1.1 Ec:3.5.1.38
   L-asparagine + H2O → L-aspartate + Ammonium  (cytosol)
   Genes: 469593.3.3430_15.peg or 469593.3.4076_15.peg
   MetaNetX MNXR81754

8. asparagine synthetase, EC 6.3.1.1
   L-aspartate + ATP + Ammonium → AMP + L-asparagine + H+ + Diphosphate  (cytosol)
   Genes: 469593.3.3381.peg
   MetaNetX MNXR81756

9. L-aspartate 4-carboxy-lyase (L-alanine-forming), EC 4.1.1.12
   L-aspartate + H+ ⇌ L-alanine + CO2  (cytosol)
   Genes: 469593.3.2330.peg

10. L-aspartase, EC 4.3.1.1
   L-aspartate → Fumarate + Ammonium  (cytosol)
   Genes: 469593.3.peg.1043 or 469593.3.peg.4161 or 469593.3.peg.4277 or 469593.3.peg.4301
   Rhea 16604; KEGG R00490; MetaNetX MNXR96099

11. Aspartate Transaminase, EC 2.6.1.1
   2-Oxoglutarate + L-aspartate ⇌ L-glutamate + Oxaloacetate  (cytosol)
   Genes: 469593.3.2340.peg or 469593.3.3479.peg or 469593.3.3729.peg or 469593.3.4181.peg
   Rhea 21827; KEGG R00355; MetaNetX MNXR96079

Genes: 469593.3.peg.346, 469593.3.2231.peg, 469593.3.4764.peg, 469593.3.121_26.peg, 469593.3.4652_25.peg, 469593.3.291_23.peg, 469593.3.3500_11.peg, 469593.3.3381.peg, 469593.3.2330.peg, 469593.3.peg.1043, 469593.3.peg.4161, 469593.3.peg.4277, 469593.3.peg.4301, 469593.3.2340.peg, 469593.3.3479.peg, 469593.3.3729.peg, 469593.3.4181.peg, 469593.3.3430_15.peg, 469593.3.4076_15.peg

Subsystem: Alanine and aspartate metabolism